Pentose and glucuronate interconversions in Pantoea agglomerans IG1
Subsystem of AGORA 1.03 Pantoea agglomerans IG1, a genome-scale metabolic model of Pantoea agglomerans IG1. It holds 19 reactions and 21 genes.

reaction | equation | compartment | EC | gene rule | PMID
arabinose-5-phosphate isomerase | D-ribulose 5-phosphate(2-) ⇌ D-Arabinose 5-phosphate | cytosol | 5.3.1.13 | g.24285.CDS.4409 or g.24285.CDS.893 | -
D-arabitol dehydrogenase | D-Arabitol + NAD+ ⇌ H+ + NADH + D-xylulose | cytosol | 1.1.1.11 | g.24285.CDS.3101 or g.24285.CDS.3101 | -
xylose isomerase | aldehydo-D-xylose ⇌ D-xylulose | cytosol | 5.3.1.5 | g.24285.CDS.4330 or g.24285.CDS.4349 | -
altronate hydrolase | D-Altronate → 2-Dehydro-3-deoxy-D-gluconate + H2O | cytosol | 4.2.1.7 | - | -
2-dehydro-3-deoxygluconokinase | 2-Dehydro-3-deoxy-D-gluconate + ATP → 2-Dehydro-3-deoxy-D-gluconate 6-phosphate + ADP + H+ | cytosol | 2.7.1.178, 2.7.1.45 | 1110694.4.peg.3385 | -
L-arabinose isomerase | L-arabinose ⇌ L-Ribulose | cytosol | 5.3.1.4, 5.3.1.5 | g.24285.CDS.766 or (g.24285.CDS.1136 or g.24285.CDS.14) | -
D ribose aldose ketose isomerase | D-ribose ⇌ D-ribulose | cytosol | - | g.24285.CDS.1007 | -
glucuronate isomerase (D-glucuronate) | D-glucuronate ⇌ D-Fructuronate | cytosol | 5.3.1.12 | g.24285.CDS.2378 | -
Mannonate oxidoreductase | D-Mannonate + NAD+ ⇌ D-Fructuronate + H+ + NADH | cytosol | 1.1.1.57 | g.24285.CDS.2594 | -
glucuronate isomerase (D-galacturonate) | D-Galacturonate ⇌ D-Tagaturonate | cytosol | 5.3.1.12 | g.24285.CDS.2378 | -
tagaturonate reductase | D-Altronate + NAD+ ⇌ H+ + NADH + D-Tagaturonate | cytosol | 1.1.1.58 | g.24285.CDS.1974 | -
lacaldehyde reductase (R-propane-1,2-diol forming) | H+ + (R)-lactaldehyde + NADH ⇌ (R)-propane-1,2-diol + NAD+ | cytosol | 1.1.1.77 | g.24285.CDS.1132 | -
D-mannonate hydrolyase | D-Mannonate → 2-Dehydro-3-deoxy-D-gluconate + H2O | cytosol | 4.2.1.8 | g.24285.CDS.3373 | -
ATP:D-ribulose-5-phosphate 1-phosphotransferase | ATP + D-ribulose 5-phosphate(2-) ⇌ ADP + H+ + D-Ribulose 1,5-bisphosphate | cytosol | - | g.24285.CDS.3398 | -
L-ribulose-5-phosphate 3-epimerase | L-Ribulose 5-phosphate ⇌ L-Xylulose 5-phosphate | cytosol | - | 1110694.4.peg.3201 | -
L-ribulose-phosphate 4-epimerase | L-Ribulose 5-phosphate ⇌ D-xylulose 5-phosphate(2-) | cytosol | 5.1.3.4 | g.24285.CDS.89 | -
Rhamnulokinase | ATP + L-xylulose ⇌ ADP + H+ + L-Xylulose 1-phosphate | cytosol | - | g.24285.CDS.492 | -
Rhamnulose-1-phosphate aldolase (xylulose-1-phosphate) | L-Xylulose 1-phosphate → Dihydroxyacetone phosphate + glycolaldehyde | cytosol | - | g.24285.CDS.3028 | -
UDPglucoseNAD+ oxidoreductase | H2O + 2 NAD+ + UDPglucose ⇌ 3 H+ + 2 NADH + UDP-D-glucuronate | cytosol | - | g.24285.CDS.1878 | -

Genes: g.24285.CDS.4409, g.24285.CDS.893, g.24285.CDS.3101, g.24285.CDS.766, g.24285.CDS.1136, g.24285.CDS.14, 1110694.4.peg.3385, g.24285.CDS.1007, g.24285.CDS.2378, g.24285.CDS.1132, g.24285.CDS.2594, g.24285.CDS.3373, g.24285.CDS.3398, 1110694.4.peg.3201, g.24285.CDS.89, g.24285.CDS.492, g.24285.CDS.3028, g.24285.CDS.1974, g.24285.CDS.1878, g.24285.CDS.4330, g.24285.CDS.4349